A KEGG organism pathway
Organism: Verrucomicrobia bacterium IMCC26134 (Prokaryotes > Bacteria > Verrucomicrobiota > unclassified Verrucomicrobia)
Projected from a reference pathway through KEGG orthologs, so not all of it need apply to this organism.

[Reactions]
  L-Aspartate => 4-Phospho-L-aspartate. ATP + L-Aspartate <=> ADP + 4-Phospho-L-aspartate (R00480, EC 2.7.2.4). Catalysed by aspartate kinase: IMCC26134_03765.
  Sulfate => Adenylyl sulfate. ATP + Sulfate <=> Diphosphate + Adenylyl sulfate (R00529, EC 2.7.7.4). Catalysed by sulfate adenylyltransferase subunit 1: IMCC26134_10380; sulfate adenylyltransferase subunit 2: IMCC26134_10385.
  Pyruvate + L-Aspartate 4-semialdehyde => (2S,4S)-4-Hydroxy-2,3,4,5-tetrahydrodipicolinate. L-Aspartate 4-semialdehyde + Pyruvate <=> (2S,4S)-4-Hydroxy-2,3,4,5-tetrahydrodipicolinate + H2O (R10147, EC 4.3.3.7). Catalysed by 4-hydroxy-tetrahydrodipicolinate synthase: IMCC26134_03330.
  (2S,4S)-4-Hydroxy-2,3,4,5-tetrahydrodipicolinate => 2,3,4,5-Tetrahydrodipicolinate. 2,3,4,5-Tetrahydrodipicolinate + NAD+ + H2O <=> (2S,4S)-4-Hydroxy-2,3,4,5-tetrahydrodipicolinate + NADH + H+ (R04198, EC 1.17.1.8). Catalysed by 4-hydroxy-tetrahydrodipicolinate reductase: IMCC26134_03325.
  (2S,4S)-4-Hydroxy-2,3,4,5-tetrahydrodipicolinate => 2,3,4,5-Tetrahydrodipicolinate. 2,3,4,5-Tetrahydrodipicolinate + NADP+ + H2O <=> (2S,4S)-4-Hydroxy-2,3,4,5-tetrahydrodipicolinate + NADPH + H+ (R04199, EC 1.17.1.8). Catalysed by 4-hydroxy-tetrahydrodipicolinate reductase: IMCC26134_03325.

[Other genes on the map]
  IMCC26134_07225: aspartate-semialdehyde dehydrogenase [K00133; EC 1.2.1.11]

The pathway described above: Monobactam biosynthesis - Verrucomicrobia bacterium IMCC26134
KEGG pathway vba00261
Class: Metabolism > Biosynthesis of other secondary metabolites
